# Oxidative Phosphorylation (SMP0425624)

Organism: Escherichia coli O113:H21
Category: Metabolite Pathway / Metabolic
Propagated by homology from SMP0000936

## Description
The process of oxidative phosphorylation involves multiple interactions of ubiquinone with succinic acid, resulting in a fumaric acid and ubiquinol. Ubiquinone interacts with succinic acid through a succinate:quinone oxidoreductase resulting in a fumaric acid an ubiquinol. This enzyme has various cofactors, ferroheme b, 2FE-2S, FAD, and 3Fe-4S iron-sulfur cluster. Then 2 ubiquinol interact with oxygen and 4 hydrogen ion through a cytochrome bd-I terminal oxidase resulting in a 4 hydrogen ion transferred into the periplasmic space, 2 water returned into the cytoplasm and 2 ubiquinone, which stay in the inner membrane. The ubiquinone interacts with succinic acid through a succinate:quinone oxidoreductase resulting in a fumaric acid an ubiquinol. Then 2 ubiquinol interacts with oxygen and 4 hydrogen ion through a cytochrome bd-II terminal oxidase resulting in a 4 hydrogen ion transferred into the periplasmic space, 2 water returned into the cytoplasm and 2 ubiquinone, which stay in the inner membrane. The ubiquinone interacts with succinic acid through a succinate:quinone oxidoreductase resulting in a fumaric acid an ubiquinol. The 2 ubiquinol interact with oxygen and 8 hydrogen ion through a cytochrome bo terminal oxidase resulting in a 8 hydrogen ion transferred into the periplasmic space, 2 water returned into the cytoplasm and 2 ubiquinone, which stays in the inner membrane. The ubiquinone then interacts with 5 hydrogen ion through a NADH dependent ubiquinone oxidoreductase I resulting in NAD, hydrogen ion released into the periplasmic space and an ubiquinol. The ubiquinol is then processed reacting with oxygen, and 4 hydrogen through a ion cytochrome bd-I terminal oxidase resulting in 4 hydrogen ions released into the periplasmic space, 2 water molecules into the cytoplasm and 2 ubiquinones. The ubiquinone then interacts with 5 hydrogen ion through a NADH dependent ubiquinone oxidoreductase I resulting in NAD, hydrogen ion released into the periplasmic space and an ubiquinol. The 2 ubiquinol interact with oxygen and 8 hydrogen ion through a cytochrome bo terminal oxidase resulting in a 8 hydrogen ion transferred into the periplasmic space, 2 water returned into the cytoplasm and 2 ubiquinone, which stays in the inner membrane.